One subsystem of Mus musculus (SchroederLabWSU/ecMMU1868-TPS), a genome-scale metabolic model of Mus musculus: 44 reactions and 10 genes.

1. Chondroitin sulfate A proteoglycan protease, lysosome (endosome)
   Chondroitin Sulfate A (GalNac4S-Glca) Proteoglycan + Water => Protein-Linked Serine Residue (Glycosaminoglycan Attachment Site) + Chondroitin Sulfate A (GalNac4S-Glca), Free Chain  (lysosome)

2. Beta-N-acetylhexosaminidase A, lysosomal
   Chondroitin Sulfate A (GalNac4S-Glca), Free Chain + 2 Water => N-Acetyl-D-Galactosamine + Chondroitin Sulfate A (GalNac4S-Glca), Degradation Product 2 + Proton + Sulfate  (lysosome)
   Genes: Hexa or (Hexa and Hexb)

3. Beta-glucuronidase, lysosomal
   Chondroitin Sulfate A (GalNac4S-Glca), Degradation Product 2 + Water => Chondroitin Sulfate A (GalNac4S-Glca), Degradation Product 3 + D-Glucuronate  (lysosome)
   Genes: Gusb

4. N-acetylgalactosamine-4-sulfatase, lysosomal
   Chondroitin Sulfate A (GalNac4S-Glca), Degradation Product 3 + Water <=> Chondroitin Sulfate A (GalNac4S-Glca), Degradation Product 4 + Proton + Sulfate  (lysosome)
   Genes: Arsb

5. Beta-N-acetylhexosaminidase, lysosomal
   Chondroitin Sulfate A (GalNac4S-Glca), Degradation Product 4 + Water => N-Acetyl-D-Galactosamine + Chondroitin Sulfate A (GalNac4S-Glca), Degradation Product 5  (lysosome)
   Genes: (Hexa and Hexb) or Hexa or Hexb

6. Degradation of proteoglycan linkage region, lysosomal
   Chondroitin Sulfate A (GalNac4S-Glca), Degradation Product 5 + 4 Water => 2 D-Galactose + D-Glucuronate + Proton + Sulfate + Aldehydo-D-Xylose  (lysosome)

7. N-acetylgalactosamine-4-sulfatase, lysosomal
   Chondroitin Sulfate A (GalNac4S-Glca), Free Chain + Water <=> Chondroitin Sulfate A (GalNac4S-Glca), Degradation Product 1 + Proton + Sulfate  (lysosome)
   Genes: Arsb

8. Beta-N-acetylhexosaminidase, lysosomal
   Chondroitin Sulfate A (GalNac4S-Glca), Degradation Product 1 + Water => N-Acetyl-D-Galactosamine + Chondroitin Sulfate A (GalNac4S-Glca), Degradation Product 2  (lysosome)
   Genes: (Hexa and Hexb) or Hexa or Hexb

9. N-acetylgalactosamine-4-sulfatase, lysosomal
   Chondroitin Sulfate B / Dermatan Sulfate (Idoa2S-GalNac4S), Free Chain + Water <=> Chondroitin Sulfate B / Dermatan Sulfate (Idoa2S-GalNac4S), Degradation Product 1 + Proton + Sulfate  (lysosome)
   Genes: Arsb

10. Beta-N-acetylhexosaminidase, lysosomal
   Chondroitin Sulfate B / Dermatan Sulfate (Idoa2S-GalNac4S), Degradation Product 1 + Water => N-Acetyl-D-Galactosamine + Chondroitin Sulfate B / Dermatan Sulfate (Idoa2S-GalNac4S), Degradation Product 2  (lysosome)
   Genes: Hexa or (Hexa and Hexb)

11. Iduronate-2-sulfatase, lysosomal
   Chondroitin Sulfate B / Dermatan Sulfate (Idoa2S-GalNac4S), Degradation Product 2 + Water => Chondroitin Sulfate B / Dermatan Sulfate (Idoa2S-GalNac4S), Degradation Product 3 + Proton + Sulfate  (lysosome)
   Genes: Ids

12. Alpha-L-iduronidase, lysosomal
   Chondroitin Sulfate B / Dermatan Sulfate (Idoa2S-GalNac4S), Degradation Product 3 + Water => Chondroitin Sulfate A (GalNac4S-Glca), Degradation Product 3 + L-Iduronate  (lysosome)
   Genes: Idua

13. N-acetylgalactosamine-4-sulfatase, lysosomal
   Chondroitin Sulfate E (GalNac4,6Dis-Glca), Free Chain + Water <=> Chondroitin Sulfate E (GalNac4,6Dis-Glca), Degradation Product 1 + Proton + Sulfate  (lysosome)
   Genes: Arsb

14. N-acetylgalactosamine-6-sulfatase, lysosomal
   Chondroitin Sulfate E (GalNac4,6Dis-Glca), Degradation Product 1 + Water <=> Chondroitin Sulfate E (GalNac4,6Dis-Glca), Degradation Product 2 + Proton + Sulfate  (lysosome)
   Genes: Ctsa and Glb1 and Galns and Neu1

15. Beta-N-acetylhexosaminidase, lysosomal
   Chondroitin Sulfate E (GalNac4,6Dis-Glca), Degradation Product 2 + Water => N-Acetyl-D-Galactosamine + Chondroitin Sulfate E (GalNac4,6Dis-Glca), Degradation Product 3  (lysosome)
   Genes: (Hexa and Hexb) or Hexa or Hexb

16. Beta-glucuronidase, lysosomal
   Chondroitin Sulfate E (GalNac4,6Dis-Glca), Degradation Product 3 + Water => Chondroitin Sulfate E (GalNac4,6Dis-Glca), Degradation Product 4 + D-Glucuronate  (lysosome)
   Genes: Gusb

17. Beta-N-acetylhexosaminidase A, lysosomal
   Chondroitin Sulfate E (GalNac4,6Dis-Glca), Degradation Product 4 + 3 Water => N-Acetyl-D-Galactosamine + Chondroitin Sulfate E (GalNac4,6Dis-Glca), Degradation Product 7 + 2 Proton + 2 Sulfate  (lysosome)
   Genes: Hexa or (Hexa and Hexb)

18. Degradation of proteoglycan linkage region, lysosomal
   Chondroitin Sulfate E (GalNac4,6Dis-Glca), Degradation Product 7 + 5 Water => 2 D-Galactose + D-Glucuronate + 2 Proton + 2 Sulfate + Aldehydo-D-Xylose  (lysosome)

19. N-acetylgalactosamine-4-sulfatase, lysosomal
   Chondroitin Sulfate E (GalNac4,6Dis-Glca), Degradation Product 4 + Water <=> Chondroitin Sulfate E (GalNac4,6Dis-Glca), Degradation Product 5 + Proton + Sulfate  (lysosome)
   Genes: Arsb

20. N-acetylgalactosamine-6-sulfatase, lysosomal
   Chondroitin Sulfate E (GalNac4,6Dis-Glca), Degradation Product 5 + Water <=> Chondroitin Sulfate E (GalNac4,6Dis-Glca), Degradation Product 6 + Proton + Sulfate  (lysosome)
   Genes: Ctsa and Glb1 and Galns and Neu1

21. Beta-N-acetylhexosaminidase, lysosomal
   Chondroitin Sulfate E (GalNac4,6Dis-Glca), Degradation Product 6 + Water => N-Acetyl-D-Galactosamine + Chondroitin Sulfate E (GalNac4,6Dis-Glca), Degradation Product 7  (lysosome)
   Genes: (Hexa and Hexb) or Hexa or Hexb

22. N-acetylgalactosamine-6-sulfatase, lysosomal
   Chondroitin Sulfate C (GalNac6S-Glca), Free Chain + Water <=> Chondroitin Sulfate C (GalNac6S-Glca), Degradation Product 1 + Proton + Sulfate  (lysosome)
   Genes: Ctsa and Glb1 and Galns and Neu1

23. Beta-N-acetylhexosaminidase, lysosomal
   Chondroitin Sulfate C (GalNac6S-Glca), Degradation Product 1 + Water => N-Acetyl-D-Galactosamine + Chondroitin Sulfate C (GalNac6S-Glca), Degradation Product 2  (lysosome)
   Genes: Hexa or (Hexa and Hexb)

24. Beta-glucuronidase, lysosomal
   Chondroitin Sulfate C (GalNac6S-Glca), Degradation Product 2 + Water => Chondroitin Sulfate C (GalNac6S-Glca), Degradation Product 3 + D-Glucuronate  (lysosome)
   Genes: Gusb

25. Beta-N-acetylhexosaminidase A, lysosomal
   Chondroitin Sulfate C (GalNac6S-Glca), Degradation Product 3 + 2 Water => N-Acetyl-D-Galactosamine + Chondroitin Sulfate C (GalNac6S-Glca), Degradation Product 5 + Proton + Sulfate  (lysosome)
   Genes: Hexa or (Hexa and Hexb)

26. Degradation of proteoglycan linkage region, lysosomal
   Chondroitin Sulfate C (GalNac6S-Glca), Degradation Product 5 + 4 Water => 2 D-Galactose + D-Glucuronate + Proton + Sulfate + Aldehydo-D-Xylose  (lysosome)

27. N-acetylgalactosamine-6-sulfatase, lysosomal
   Chondroitin Sulfate C (GalNac6S-Glca), Degradation Product 3 + Water <=> Chondroitin Sulfate C (GalNac6S-Glca), Degradation Product 4 + Proton + Sulfate  (lysosome)
   Genes: Ctsa and Glb1 and Galns and Neu1

28. Beta-N-acetylhexosaminidase, lysosomal
   Chondroitin Sulfate C (GalNac6S-Glca), Degradation Product 4 + Water => N-Acetyl-D-Galactosamine + Chondroitin Sulfate C (GalNac6S-Glca), Degradation Product 5  (lysosome)
   Genes: Hexa or (Hexa and Hexb)

29. N-acetylgalactosamine-6-sulfatase, lysosomal
   Chondroitin Sulfate D (GlcNac6S-Glca2S), Free Chain + Water <=> Chondroitin Sulfate D (GlcNac6S-Glca2S), Degradation Product 1 + Proton + Sulfate  (lysosome)
   Genes: Ctsa and Glb1 and Galns and Neu1

30. Beta-N-acetylhexosaminidase, lysosomal
   Chondroitin Sulfate D (GlcNac6S-Glca2S), Degradation Product 1 + Water => N-Acetyl-D-Galactosamine + Chondroitin Sulfate D (GlcNac6S-Glca2S), Degradation Product 2  (lysosome)
   Genes: (Hexa and Hexb) or Hexa or Hexb

31. Glucuronate-2-sulfatase, lysosomal
   Chondroitin Sulfate D (GlcNac6S-Glca2S), Degradation Product 2 + Water => Chondroitin Sulfate D (GlcNac6S-Glca2S), Degradation Product 3 + Proton + Sulfate  (lysosome)

32. Beta-glucuronidase, lysosomal
   Chondroitin Sulfate D (GlcNac6S-Glca2S), Degradation Product 3 + Water => Chondroitin Sulfate D (GlcNac6S-Glca2S), Degradation Product 4 + D-Glucuronate  (lysosome)
   Genes: Gusb

33. Beta-N-acetylhexosaminidase A, lysosomal
   Chondroitin Sulfate D (GlcNac6S-Glca2S), Degradation Product 4 + 2 Water => N-Acetyl-D-Galactosamine + Chondroitin Sulfate D (GlcNac6S-Glca2S), Degradation Product 6 + Proton + Sulfate  (lysosome)
   Genes: Hexa or (Hexa and Hexb)

34. Glucuronate-2-sulfatase, lysosomal
   Chondroitin Sulfate D (GlcNac6S-Glca2S), Degradation Product 6 + Water => Chondroitin Sulfate C (GalNac6S-Glca), Degradation Product 5 + Proton + Sulfate  (lysosome)

35. N-acetylgalactosamine-6-sulfatase, lysosomal
   Chondroitin Sulfate D (GlcNac6S-Glca2S), Degradation Product 4 + Water <=> Chondroitin Sulfate D (GlcNac6S-Glca2S), Degradation Product 5 + Proton + Sulfate  (lysosome)
   Genes: Ctsa and Glb1 and Galns and Neu1

36. Beta-N-acetylhexosaminidase, lysosomal
   Chondroitin Sulfate D (GlcNac6S-Glca2S), Degradation Product 5 + Water => N-Acetyl-D-Galactosamine + Chondroitin Sulfate D (GlcNac6S-Glca2S), Degradation Product 6  (lysosome)
   Genes: (Hexa and Hexb) or Hexa or Hexb

37. Chondroitin sulfate B proteoglycan protease, lysosome (endosome)
   Chondroitin Sulfate B / Dermatan Sulfate (Idoa2S-GalNac4S) Proteoglycan + Water => Protein-Linked Serine Residue (Glycosaminoglycan Attachment Site) + Chondroitin Sulfate B / Dermatan Sulfate (Idoa2S-GalNac4S), Free Chain  (lysosome)

38. Beta-N-acetylhexosaminidase A, lysosomal
   Chondroitin Sulfate B / Dermatan Sulfate (Idoa2S-GalNac4S), Free Chain + 2 Water => N-Acetyl-D-Galactosamine + Chondroitin Sulfate B / Dermatan Sulfate (Idoa2S-GalNac4S), Degradation Product 2 + Proton + Sulfate  (lysosome)
   Genes: Hexa or (Hexa and Hexb)

39. Chondroitin sulfate C proteoglycan protease, lysosome (endosome)
   Chondroitin Sulfate C (GalNac6S-Glca) Proteoglycan + Water => Protein-Linked Serine Residue (Glycosaminoglycan Attachment Site) + Chondroitin Sulfate C (GalNac6S-Glca), Free Chain  (lysosome)

40. Beta-N-acetylhexosaminidase A, lysosomal
   Chondroitin Sulfate C (GalNac6S-Glca), Free Chain + 2 Water => N-Acetyl-D-Galactosamine + Chondroitin Sulfate C (GalNac6S-Glca), Degradation Product 2 + Proton + Sulfate  (lysosome)
   Genes: Hexa or (Hexa and Hexb)

41. Chondroitin sulfate D proteoglycan protease, lysosome (endosome)
   Chondroitin Sulfate D (GlcNac6S-Glca2S) Proteoglycan + Water => Protein-Linked Serine Residue (Glycosaminoglycan Attachment Site) + Chondroitin Sulfate D (GlcNac6S-Glca2S), Free Chain  (lysosome)

42. Beta-N-acetylhexosaminidase A, lysosomal
   Chondroitin Sulfate D (GlcNac6S-Glca2S), Free Chain + 2 Water => N-Acetyl-D-Galactosamine + Chondroitin Sulfate D (GlcNac6S-Glca2S), Degradation Product 2 + Proton + Sulfate  (lysosome)
   Genes: Hexa or (Hexa and Hexb)

43. Chondroitin sulfate E proteoglycan protease, lysosome (endosome)
   Chondroitin Sulfate E (GalNac4,6Dis-Glca) Proteoglycan + Water => Protein-Linked Serine Residue (Glycosaminoglycan Attachment Site) + Chondroitin Sulfate E (GalNac4,6Dis-Glca), Free Chain  (lysosome)

44. Beta-N-acetylhexosaminidase A, lysosomal
   Chondroitin Sulfate E (GalNac4,6Dis-Glca), Free Chain + 3 Water => N-Acetyl-D-Galactosamine + Chondroitin Sulfate E (GalNac4,6Dis-Glca), Degradation Product 3 + 2 Proton + 2 Sulfate  (lysosome)
   Genes: Hexa or (Hexa and Hexb)

Subsystem: Chondroitin sulfate degradation